Fatty acid synthesis in Clostridium bifermentans ATCC 19299
Subsystem of AGORA 1.03 Clostridium bifermentans ATCC 19299, a genome-scale metabolic model of Clostridium bifermentans ATCC 19299. It holds 104 reactions and 8 genes.

1. 3-hydroxyacyl-[acyl-carrier-protein] dehydratase (n-C12:1) (3HAD121), EC 4.2.1.61
   (R)-3-hydroxy-cis-dodec-5-enoyl-[acyl-carrier protein] => H2O + trans-3-cis-5-dodecenoyl-[acyl-carrier protein]  (cytosol)

2. enoyl-[acyl-carrier-protein] reductase (NADH) (n-C12:1) (EAR121x), EC 1.3.1.9
   H+ + NADH + trans-3-cis-5-dodecenoyl-[acyl-carrier protein] => cis-dodec-5-enoyl-[acyl-carrier protein] (n-C12:1) + NAD+  (cytosol)

3. 3-oxoacyl-[acyl-carrier-protein] synthase (n-C14:1) (3OAS141), EC 2.3.1.41
   cis-dodec-5-enoyl-[acyl-carrier protein] (n-C12:1) + H+ + Malonyl-[acyl-carrier protein] => 3-oxo-cis-myristol-7-eoyl-[acyl-carrier protein] + acyl carrier protein + CO2  (cytosol)

4. acyl-[acyl-carrier-protein] synthetase  (n-C12:0) (AACPS7), EC 6.2.1.
   acyl carrier protein + ATP + laurate => AMP + Dodecanoyl-ACP (n-C12:0ACP) + Diphosphate  (cytosol)

5. 3-oxoacyl-[acyl-carrier-protein] synthase (n-C14:0) (3OAS140), EC 2.3.1.86
   Dodecanoyl-ACP (n-C12:0ACP) + H+ + Malonyl-[acyl-carrier protein] => 3-Oxotetradecanoyl-[acyl-carrier protein] + acyl carrier protein + CO2  (cytosol)
   Genes: g.208271.CDS.2617 and g.208271.CDS.2482

6. 3-oxoacyl-[acyl-carrier-protein] reductase (n-C14:0) (3OAR140), EC 1.1.1.100, 2.3.1.-, 2.3.1.85
   3-Oxotetradecanoyl-[acyl-carrier protein] + H+ + NADPH <=> (R)-3-Hydroxytetradecanoyl-[acyl-carrier protein] + NADP+  (cytosol)
   Genes: g.208271.CDS.2818 or g.208271.CDS.2764 or g.208271.CDS.2595 or g.208271.CDS.3133 or g.208271.CDS.2246

7. 3-hydroxyacyl-[acyl-carrier-protein] dehydratase (n-C14:0) (3HAD140), EC 2.3.1.-, 2.3.1.85, 2.3.1.86
   (R)-3-Hydroxytetradecanoyl-[acyl-carrier protein] => H2O + trans-Tetradec-2-enoyl-[acyl-carrier protein]  (cytosol)
   Genes: g.208271.CDS.819

8. 3-hydroxyacyl-[acyl-carrier-protein] dehydratase (n-C14:1) (3HAD141), EC 4.2.1.61
   (R)-3-hydroxy-cis-myristol-7-eoyl-[acyl-carrier protein] => H2O + trans-3-cis-7-myristoleoyl-[acyl-carrier protein]  (cytosol)

9. 3-hydroxyacyl-[acyl-carrier-protein] dehydratase (n-C16:1) (3HAD161), EC 4.2.1.61
   (R)-3-hydroxy-cis-palm-9-eoyl-[acyl-carrier protein] => H2O + trans-3-cis-9-palmitoleoyl-[acyl-carrier protein]  (cytosol)

10. enoyl-[acyl-carrier-protein] reductase (NADH) (n-C16:1) (EAR161x), EC 1.3.1.9
   H+ + NADH + trans-3-cis-9-palmitoleoyl-[acyl-carrier protein] => cis-hexadec-9-enoyl-[acyl-carrier protein] (n-C16:1) + NAD+  (cytosol)

11. 3-oxoacyl-[acyl-carrier-protein] synthase (n-C18:1) (3OAS181), EC 2.3.1.179
   H+ + cis-hexadec-9-enoyl-[acyl-carrier protein] (n-C16:1) + Malonyl-[acyl-carrier protein] => 3-oxo-cis-vacc-11-enoyl-[acyl-carrier protein] + acyl carrier protein + CO2  (cytosol)

12. 3-hydroxyacyl-[acyl-carrier-protein] dehydratase (n-C18:1) (3HAD181), EC 4.2.1.61
   (R)-3-hydroxy-cis-vacc-11-enoyl-[acyl-carrier protein] => H2O + trans-3-cis-11-vacceoyl-[acyl-carrier protein]  (cytosol)

13. enoyl-[acyl-carrier-protein] reductase (NADH) (n-C18:1) (EAR181x), EC 1.3.1.9
   H+ + NADH + trans-3-cis-11-vacceoyl-[acyl-carrier protein] => NAD+ + cis-octadec-11-enoyl-[acyl-carrier protein] (n-C18:1)  (cytosol)

14. 3-oxoacyl-[acyl-carrier-protein] synthase (n-C10:0) (3OAS100), EC 2.3.1.86
   H+ + Malonyl-[acyl-carrier protein] + Octanoyl-ACP (n-C8:0ACP) => 3-Oxodecanoyl-[acyl-carrier protein] + acyl carrier protein + CO2  (cytosol)
   Genes: g.208271.CDS.2617 and g.208271.CDS.2482

15. 3-oxoacyl-[acyl-carrier-protein] reductase (n-C10:0) (3OAR100), EC 1.1.1.100, 2.3.1.-, 2.3.1.85
   3-Oxodecanoyl-[acyl-carrier protein] + H+ + NADPH <=> (R)-3-Hydroxydecanoyl-[acyl-carrier protein] + NADP+  (cytosol)
   Genes: g.208271.CDS.2764 or g.208271.CDS.2595 or g.208271.CDS.2818 or g.208271.CDS.2246 or g.208271.CDS.3133

16. 3-hydroxyacyl-[acyl-carrier-protein] dehydratase (n-C10:0) (3HAD100), EC 2.3.1.-, 2.3.1.85, 2.3.1.86
   (R)-3-Hydroxydecanoyl-[acyl-carrier protein] => H2O + trans-Dec-2-enoyl-[acyl-carrier protein]  (cytosol)
   Genes: g.208271.CDS.819

17. 10-methyl-undecanoyl-ACPmalonyl-[acyl-carrier-protein] C-acyltransferase (decarboxylating) (3OAS10M11)
   10-methyl-undecanoyl-ACP + H+ + Malonyl-[acyl-carrier protein] => 12-methyl-3-oxo-tridecanoyl-ACP + acyl carrier protein + CO2  (cytosol)
   Genes: g.208271.CDS.2482 and g.208271.CDS.2617

18. 12-methyl-3-oxo-tridecanoyl-ACPNADP+ oxidoreductase (3OAR12M13)
   12-methyl-3-oxo-tridecanoyl-ACP + H+ + NADPH <=> 12-methyl-3-hydroxy-tridecanoyl-ACP + NADP+  (cytosol)
   Genes: g.208271.CDS.3133 or g.208271.CDS.2246 or g.208271.CDS.2818 or g.208271.CDS.2595 or g.208271.CDS.2764

19. 12-methyl-3-hydroxy-tridecanoyl-ACP hydro-lyase (3HAD12M13)
   12-methyl-3-hydroxy-tridecanoyl-ACP => 12-methyl-trans-tridec-2-enoyl-ACP + H2O  (cytosol)
   Genes: g.208271.CDS.819

20. 3-oxoacyl-[acyl-carrier-protein] synthase (n-C12:0) (3OAS120), EC 2.3.1.86
   Decanoyl-ACP (n-C10:0ACP) + H+ + Malonyl-[acyl-carrier protein] => 3-Oxododecanoyl-[acyl-carrier protein] + acyl carrier protein + CO2  (cytosol)
   Genes: g.208271.CDS.2482 and g.208271.CDS.2617

21. 3-oxoacyl-[acyl-carrier-protein] reductase (n-C12:0) (3OAR120), EC 1.1.1.100, 2.3.1.-, 2.3.1.85
   3-Oxododecanoyl-[acyl-carrier protein] + H+ + NADPH <=> (R)-3-Hydroxydodecanoyl-[acyl-carrier protein] + NADP+  (cytosol)
   Genes: g.208271.CDS.2246 or g.208271.CDS.3133 or g.208271.CDS.2764 or g.208271.CDS.2595 or g.208271.CDS.2818

22. 3-hydroxyacyl-[acyl-carrier-protein] dehydratase (n-C12:0) (3HAD120), EC 2.3.1.-, 2.3.1.85, 2.3.1.86
   (R)-3-Hydroxydodecanoyl-[acyl-carrier protein] => H2O + trans-Dodec-2-enoyl-[acyl-carrier protein]  (cytosol)
   Genes: g.208271.CDS.819

23. 3-oxoacyl-[acyl-carrier-protein] synthase (n-C12:1) (3OAS121), EC 2.3.1.41
   cis-dec-3-enoyl-[acyl-carrier protein] (n-C10:1) + H+ + Malonyl-[acyl-carrier protein] => 3-oxo-cis-dodec-5-enoyl-[acyl-carrier protein] + acyl carrier protein + CO2  (cytosol)

24. 12-methyl-tridecanoyl-ACPmalonyl-[acyl-carrier-protein] C-acyltransferase (decarboxylating) (3OAS12M13)
   12-methyl-tridecanoyl-ACP + H+ + Malonyl-[acyl-carrier protein] => 14-methyl-3-oxo-pentadecanoyl-ACP + acyl carrier protein + CO2  (cytosol)
   Genes: g.208271.CDS.2617 and g.208271.CDS.2482

25. 14-methyl-3-oxo-pentadecanoyl-ACPNADP+ oxidoreductase (3OAR14M15)
   14-methyl-3-oxo-pentadecanoyl-ACP + H+ + NADPH <=> 14-methyl-3-hydroxy-pentadecanoyl-ACP + NADP+  (cytosol)
   Genes: g.208271.CDS.2246 or g.208271.CDS.3133 or g.208271.CDS.2764 or g.208271.CDS.2595 or g.208271.CDS.2818

26. 14-methyl-3-hydroxy-pentadecanoyl-ACP hydro-lyase (3HAD14M15)
   14-methyl-3-hydroxy-pentadecanoyl-ACP => 14-methyl-trans-pentadec-2-enoyl-ACP + H2O  (cytosol)
   Genes: g.208271.CDS.819

27. 3-oxoacyl-[acyl-carrier-protein] synthase (n-C16:0) (3OAS160), EC 2.3.1.86
   H+ + Malonyl-[acyl-carrier protein] + Myristoyl-ACP (n-C14:0ACP) => 3-Oxohexadecanoyl-[acyl-carrier protein] + acyl carrier protein + CO2  (cytosol)
   Genes: g.208271.CDS.2482 and g.208271.CDS.2617

28. 3-oxoacyl-[acyl-carrier-protein] reductase (n-C16:0) (3OAR160), EC 1.1.1.100, 2.3.1.-, 2.3.1.85
   3-Oxohexadecanoyl-[acyl-carrier protein] + H+ + NADPH <=> R-3-hydroxypalmitoyl-[acyl-carrier protein] + NADP+  (cytosol)
   Genes: g.208271.CDS.2818 or g.208271.CDS.2595 or g.208271.CDS.2764 or g.208271.CDS.3133 or g.208271.CDS.2246

29. 3-hydroxyacyl-[acyl-carrier-protein] dehydratase (n-C16:0) (3HAD160), EC 2.3.1.-, 2.3.1.85, 2.3.1.86
   R-3-hydroxypalmitoyl-[acyl-carrier protein] => H2O + trans-Hexadec-2-enoyl-[acyl-carrier protein]  (cytosol)
   Genes: g.208271.CDS.819

30. 3-oxoacyl-[acyl-carrier-protein] synthase (n-C16:1) (3OAS161), EC 2.3.1.41
   H+ + Malonyl-[acyl-carrier protein] + cis-tetradec-7-enoyl-[acyl-carrier protein] (n-C14:1) => 3-oxo-cis-palm-9-eoyl-[acyl-carrier protein] + acyl carrier protein + CO2  (cytosol)

31. 3-oxoacyl-[acyl-carrier-protein] synthase (n-C18:0) (3OAS180), EC 2.3.1.41
   H+ + Malonyl-[acyl-carrier protein] + Palmitoyl-ACP (n-C16:0ACP) => 3-Oxooctadecanoyl-[acyl-carrier protein] + acyl carrier protein + CO2  (cytosol)
   Genes: g.208271.CDS.2482 and g.208271.CDS.2617

32. 3-oxoacyl-[acyl-carrier-protein] reductase (n-C18:0) (3OAR180), EC 1.1.1.100
   3-Oxooctadecanoyl-[acyl-carrier protein] + H+ + NADPH <=> (R)-3-Hydroxyoctadecanoyl-[acyl-carrier protein] + NADP+  (cytosol)
   Genes: g.208271.CDS.2246 or g.208271.CDS.3133 or g.208271.CDS.2764 or g.208271.CDS.2595 or g.208271.CDS.2818

33. 3-hydroxyacyl-[acyl-carrier-protein] dehydratase (n-C18:0) (3HAD180), EC 2.3.1.-, 4.2.1.-, 4.2.1.61
   (R)-3-Hydroxyoctadecanoyl-[acyl-carrier protein] => H2O + trans-octadec-2-enoyl-[acyl-carrier protein]  (cytosol)
   Genes: g.208271.CDS.819

34. 2-methylpropionyl-ACPmalonyl-[acyl-carrier-protein] C-acyltransferase (decarboxylating) (3OAS2M3)
   2-methylpropionyl-ACP,isobutyryl-ACP + H+ + Malonyl-[acyl-carrier protein] => 4-methyl-3-oxo-pentanoyl-ACP + acyl carrier protein + CO2  (cytosol)
   Genes: g.208271.CDS.2482 and g.208271.CDS.2617

35. 4-methyl-3-oxo-pentanoyl-ACPNADP+ oxidoreductase (3OAR4M5)
   4-methyl-3-oxo-pentanoyl-ACP + H+ + NADPH <=> 4-methyl-3-hydroxy-pentanoyl-ACP + NADP+  (cytosol)
   Genes: g.208271.CDS.2818 or g.208271.CDS.2595 or g.208271.CDS.2764 or g.208271.CDS.3133 or g.208271.CDS.2246

36. 4-methyl-3-hydroxy-pentanoyl-ACP hydro-lyase (3HAD4M5)
   4-methyl-3-hydroxy-pentanoyl-ACP => 4-methyl-trans-pent-2-enoyl-ACP + H2O  (cytosol)
   Genes: g.208271.CDS.819

37. 3-methylbutanoyl-ACPmalonyl-[acyl-carrier-protein] C-acyltransferase (decarboxylating) (3OAS3M4)
   3-methylbutanoyl-ACP,isovaleryl-ACP + H+ + Malonyl-[acyl-carrier protein] => 5-methyl-3-oxo-hexanoyl-ACP + acyl carrier protein + CO2  (cytosol)
   Genes: g.208271.CDS.2482 and g.208271.CDS.2617

38. 5-methyl-3-oxo-hexanoyl-ACPNADP+ oxidoreductase (3OAR5M6)
   5-methyl-3-oxo-hexanoyl-ACP + H+ + NADPH <=> 5-methyl-3-hydroxy-hexanoyl-ACP + NADP+  (cytosol)
   Genes: g.208271.CDS.2818 or g.208271.CDS.2764 or g.208271.CDS.2595 or g.208271.CDS.3133 or g.208271.CDS.2246

39. 5-methyl-3-hydroxy-hexanoyl-ACP hydro-lyase (3HAD5M6)
   5-methyl-3-hydroxy-hexanoyl-ACP => 5-methyl-trans-hex-2-enoyl-ACP + H2O  (cytosol)
   Genes: g.208271.CDS.819

40. 5mthex2eACP[c][e]:nad[c]P+ oxidoreductase (A-specific) (EAR5M6)
   5-methyl-trans-hex-2-enoyl-ACP + H+ + NADPH => 5-methyl-hexanoyl-ACP + NADP+  (cytosol)
   Genes: unknown gene

41. 5-methyl-hexanoyl-ACPmalonyl-[acyl-carrier-protein] C-acyltransferase (decarboxylating) (3OAS5M6)
   5-methyl-hexanoyl-ACP + H+ + Malonyl-[acyl-carrier protein] => 7-methyl-3-oxo-octanoyl-ACP + acyl carrier protein + CO2  (cytosol)
   Genes: g.208271.CDS.2482 and g.208271.CDS.2617

42. 7-methyl-3-oxo-octanoyl-ACPNADP+ oxidoreductase (3OAR7M8)
   7-methyl-3-oxo-octanoyl-ACP + H+ + NADPH <=> 7-methyl-3-hydroxy-octanoyl-ACP + NADP+  (cytosol)
   Genes: g.208271.CDS.3133 or g.208271.CDS.2246 or g.208271.CDS.2818 or g.208271.CDS.2595 or g.208271.CDS.2764

43. 7-methyl-3-hydroxy-octanoyl-ACP hydro-lyase (3HAD7M8)
   7-methyl-3-hydroxy-octanoyl-ACP => 7-methyl-trans-oct-2-enoyl-ACP + H2O  (cytosol)
   Genes: g.208271.CDS.819

44. 7mtoct2eACP[c][e]:nad[c]P+ oxidoreductase (A-specific) (EAR7M8)
   7-methyl-trans-oct-2-enoyl-ACP + H+ + NADPH => 7-methyl-octanoyl-ACP + NADP+  (cytosol)
   Genes: unknown gene

45. 7-methyl-octanoyl-ACPmalonyl-[acyl-carrier-protein] C-acyltransferase (decarboxylating) (3OAS7M8)
   7-methyl-octanoyl-ACP + H+ + Malonyl-[acyl-carrier protein] => 9-methyl-3-oxo-decanoyl-ACP + acyl carrier protein + CO2  (cytosol)
   Genes: g.208271.CDS.2482 and g.208271.CDS.2617

46. 9-methyl-3-oxo-decanoyl-ACPNADP+ oxidoreductase (3OAR9M10)
   9-methyl-3-oxo-decanoyl-ACP + H+ + NADPH <=> 9-methyl-3-hydroxy-decanoyl-ACP + NADP+  (cytosol)
   Genes: g.208271.CDS.2595 or g.208271.CDS.2764 or g.208271.CDS.2818 or g.208271.CDS.2246 or g.208271.CDS.3133

47. 9-methyl-3-hydroxy-decanoyl-ACP hydro-lyase (3HAD9M10)
   9-methyl-3-hydroxy-decanoyl-ACP => 9-methyl-trans-dec-2-enoyl-ACP + H2O  (cytosol)
   Genes: g.208271.CDS.819

48. 9mtdec2eACP[c][e]:nad[c]P+ oxidoreductase (A-specific (EAR9M10)
   9-methyl-trans-dec-2-enoyl-ACP + H+ + NADPH => 9-methyl-decanoyl-ACP + NADP+  (cytosol)
   Genes: unknown gene

49. 9-methyl-decanoyl-ACPmalonyl-[acyl-carrier-protein] C-acyltransferase (decarboxylating) (3OAS9M10)
   9-methyl-decanoyl-ACP + H+ + Malonyl-[acyl-carrier protein] => 11-methyl-3-oxo-dodecanoyl-ACP + acyl carrier protein + CO2  (cytosol)
   Genes: g.208271.CDS.2482 and g.208271.CDS.2617

50. 11-methyl-3-oxo-dodecanoyl-ACPNADP+ oxidoreductase (3OAR11M12)
   11-methyl-3-oxo-dodecanoyl-ACP + H+ + NADPH <=> 11-methyl-3-hydroxy-dodecanoyl-ACP + NADP+  (cytosol)
   Genes: g.208271.CDS.2246 or g.208271.CDS.3133 or g.208271.CDS.2595 or g.208271.CDS.2764 or g.208271.CDS.2818

51. 11-methyl-3-hydroxy-dodecanoyl-ACP hydro-lyase (3HAD11M12)
   11-methyl-3-hydroxy-dodecanoyl-ACP => 11-methyl-trans-dodec-2-enoyl-ACP + H2O  (cytosol)
   Genes: g.208271.CDS.819

52. 11mtddec2eACP[c][e]:nad[c]P+ oxidoreductase (A-specific) (EAR11M12)
   11-methyl-trans-dodec-2-enoyl-ACP + H+ + NADPH => 11-methyl-dodecanoyl-ACP + NADP+  (cytosol)
   Genes: unknown gene

53. 11-methyl-dodecanoyl-ACPmalonyl-[acyl-carrier-protein] C-acyltransferase (decarboxylating) (3OAS11M12)
   11-methyl-dodecanoyl-ACP + H+ + Malonyl-[acyl-carrier protein] => 13-methyl-3-oxo-tetra-decanoyl-ACP + acyl carrier protein + CO2  (cytosol)
   Genes: g.208271.CDS.2482 and g.208271.CDS.2617

54. 13-methyl-3-oxo-tetra-decanoyl-ACPNADP+ oxidoreductase (3OAR13M14)
   13-methyl-3-oxo-tetra-decanoyl-ACP + H+ + NADPH <=> 13-methyl-3-hydroxy-tetra-decanoyl-ACP + NADP+  (cytosol)
   Genes: g.208271.CDS.3133 or g.208271.CDS.2246 or g.208271.CDS.2818 or g.208271.CDS.2764 or g.208271.CDS.2595

55. 13-methyl-3-hydroxy-tetra-decanoyl-ACP hydro-lyase (3HAD13M14)
   13-methyl-3-hydroxy-tetra-decanoyl-ACP => 13-methyl-trans-tetra-dec-2-enoyl-ACP + H2O  (cytosol)
   Genes: g.208271.CDS.819

56. 13mtmrs2eACP[c][e]:nad[c]P+ oxidoreductase (A-specific) (EAR13M14)
   13-methyl-trans-tetra-dec-2-enoyl-ACP + H+ + NADPH => 13-methyl-tetra-decanoyl-ACP + NADP+  (cytosol)
   Genes: unknown gene

57. 13-methyl-tetra-decanoyl-ACPmalonyl-[acyl-carrier-protein] C-acyltransferase (decarboxylating) (3OAS13M14)
   13-methyl-tetra-decanoyl-ACP + H+ + Malonyl-[acyl-carrier protein] => 15-methyl-3-oxo-hexa-decanoyl-ACP + acyl carrier protein + CO2  (cytosol)
   Genes: g.208271.CDS.2617 and g.208271.CDS.2482

58. 15-methyl-3-oxo-hexa-decanoyl-ACPNADP+ oxidoreductase (3OAR15M16)
   15-methyl-3-oxo-hexa-decanoyl-ACP + H+ + NADPH <=> 15-methyl-3-hydroxy-hexa-decanoyl-ACP + NADP+  (cytosol)
   Genes: g.208271.CDS.2818 or g.208271.CDS.2595 or g.208271.CDS.2764 or g.208271.CDS.3133 or g.208271.CDS.2246

59. 15-methyl-3-hydroxy-hexa-decanoyl-ACP hydro-lyase (3HAD15M16)
   15-methyl-3-hydroxy-hexa-decanoyl-ACP => 15-methyl-trans-hexa-dec-2-enoyl-ACP + H2O  (cytosol)
   Genes: g.208271.CDS.819

60. 15mtpalm2eACP[c][e]:nad[c]P+ oxidoreductase (A-specific) (EAR15M16)
   15-methyl-trans-hexa-dec-2-enoyl-ACP + H+ + NADPH => 15-methyl-hexa-decanoyl-ACP + NADP+  (cytosol)
   Genes: unknown gene

61. 4-methyl-3-oxo-hexanoyl-ACPmalonyl-[acyl-carrier-protein] C-acyltransferase (decarboxylating) (3OAS4M3O6)
   2-methylbutanoyl-ACP,2-methylbutyryl-ACP + H+ + Malonyl-[acyl-carrier protein] => 4-methyl-3-oxo-hexanoyl-ACP + acyl carrier protein + CO2  (cytosol)
   Genes: g.208271.CDS.2617 and g.208271.CDS.2482

62. 4-methyl-3-oxo-hexanoyl-ACPNADP+ oxidoreductase (3OAR4M6)
   4-methyl-3-oxo-hexanoyl-ACP + H+ + NADPH <=> 4-methyl-3-hydroxy-hexanoyl-ACP + NADP+  (cytosol)
   Genes: g.208271.CDS.2764 or g.208271.CDS.2595 or g.208271.CDS.2818 or g.208271.CDS.2246 or g.208271.CDS.3133

63. 4-methyl-3-hydroxy-hexanoyl-ACP hydro-lyase (3HAD4M6)
   4-methyl-3-hydroxy-hexanoyl-ACP => 4-methyl-trans-hex-2-enoyl-ACP + H2O  (cytosol)
   Genes: g.208271.CDS.819

64. 4mthex2eACP[c][e]:nad[c]P+ oxidoreductase (A-specific) (EAR4M6)
   4-methyl-trans-hex-2-enoyl-ACP + H+ + NADPH => 4-methyl-hexanoyl-ACP + NADP+  (cytosol)
   Genes: unknown gene

65. 4-methyl-hexanoyl-ACPmalonyl-[acyl-carrier-protein] C-acyltransferase (decarboxylating) (3OAS4M6)
   4-methyl-hexanoyl-ACP + H+ + Malonyl-[acyl-carrier protein] => 6-methyl-3-oxo-octanoyl-ACP + acyl carrier protein + CO2  (cytosol)
   Genes: g.208271.CDS.2482 and g.208271.CDS.2617

66. 6-methyl-3-oxo-octanoyl-ACPNADP+ oxidoreductase (3OAR6M8)
   6-methyl-3-oxo-octanoyl-ACP + H+ + NADPH <=> 6-methyl-3-hydroxy-octanoyl-ACP + NADP+  (cytosol)
   Genes: g.208271.CDS.3133 or g.208271.CDS.2246 or g.208271.CDS.2818 or g.208271.CDS.2595 or g.208271.CDS.2764

67. 6-methyl-3-hydroxy-octanoyl-ACP hydro-lyase (3HAD6M8)
   6-methyl-3-hydroxy-octanoyl-ACP => 6-methyl-trans-oct-2-enoyl-ACP + H2O  (cytosol)
   Genes: g.208271.CDS.819

68. 6mtoct2eACP[c][e]:nad[c]P+ oxidoreductase (A-specific) (EAR6M8)
   6-methyl-trans-oct-2-enoyl-ACP + H+ + NADPH => 6-methyl-octanoyl-ACP + NADP+  (cytosol)
   Genes: unknown gene

69. 6-methyl-octanoyl-ACPmalonyl-[acyl-carrier-protein] C-acyltransferase (decarboxylating) (3OAS6M8)
   6-methyl-octanoyl-ACP + H+ + Malonyl-[acyl-carrier protein] => 8-methyl-3-oxo-decanoyl-ACP + acyl carrier protein + CO2  (cytosol)
   Genes: g.208271.CDS.2617 and g.208271.CDS.2482

70. 8-methyl-3-oxo-decanoyl-ACPNADP+ oxidoreductase (3OAR8M10)
   8-methyl-3-oxo-decanoyl-ACP + H+ + NADPH <=> 8-methyl-3-hydroxy-decanoyl-ACP + NADP+  (cytosol)
   Genes: g.208271.CDS.2595 or g.208271.CDS.2764 or g.208271.CDS.2818 or g.208271.CDS.2246 or g.208271.CDS.3133

71. 8-methyl-3-hydroxy-decanoyl-ACP hydro-lyase (3HAD8M10)
   8-methyl-3-hydroxy-decanoyl-ACP => 8-methyl-trans-dec-2-enoyl-ACP + H2O  (cytosol)
   Genes: g.208271.CDS.819

72. 8mtdec2eACP[c][e]:nad[c]P+ oxidoreductase (A-specific) (EAR8M10)
   8-methyl-trans-dec-2-enoyl-ACP + H+ + NADPH => 8-methyl-decanoyl-ACP + NADP+  (cytosol)
   Genes: unknown gene

73. 8-methyl-decanoyl-ACPmalonyl-[acyl-carrier-protein] C-acyltransferase (decarboxylating) (3OAS8M10)
   8-methyl-decanoyl-ACP + H+ + Malonyl-[acyl-carrier protein] => 10-methyl-3-oxo-dodecanoyl-ACP + acyl carrier protein + CO2  (cytosol)
   Genes: g.208271.CDS.2617 and g.208271.CDS.2482

74. 10-methyl-3-oxo-dodecanoyl-ACPNADP+ oxidoreductase (3OAR10M12)
   10-methyl-3-oxo-dodecanoyl-ACP + H+ + NADPH <=> 10-methyl-3-hydroxy-dodecanoyl-ACP + NADP+  (cytosol)
   Genes: g.208271.CDS.2764 or g.208271.CDS.2595 or g.208271.CDS.2818 or g.208271.CDS.2246 or g.208271.CDS.3133

75. 10-methyl-3-hydroxy-dodecanoyl-ACP hydro-lyase (3HAD10M12)
   10-methyl-3-hydroxy-dodecanoyl-ACP => 10-methyl-trans-dodec-2-enoyl-ACP + H2O  (cytosol)
   Genes: g.208271.CDS.819

76. 10mtddec2eACP[c][e]:nad[c]P+ oxidoreductase (A-specific) (EAR10M12)
   10-methyl-trans-dodec-2-enoyl-ACP + H+ + NADPH => 10-methyl-dodecanoyl-ACP + NADP+  (cytosol)
   Genes: unknown gene

77. 10-methyl-dodecanoyl-ACPmalonyl-[acyl-carrier-protein] C-acyltransferase (decarboxylating) (3OAS10M12)
   10-methyl-dodecanoyl-ACP + H+ + Malonyl-[acyl-carrier protein] => 12-methyl-3-oxo-tetra-decanoyl-ACP + acyl carrier protein + CO2  (cytosol)
   Genes: g.208271.CDS.2617 and g.208271.CDS.2482

78. 12-methyl-3-oxo-tetra-decanoyl-ACPNADP+ oxidoreductase (3OAR12M14)
   12-methyl-3-oxo-tetra-decanoyl-ACP + H+ + NADPH <=> 12-methyl-3-hydroxy-tetra-decanoyl-ACP + NADP+  (cytosol)
   Genes: g.208271.CDS.2246 or g.208271.CDS.3133 or g.208271.CDS.2595 or g.208271.CDS.2764 or g.208271.CDS.2818

79. 12-methyl-3-hydroxy-tetra-decanoyl-ACP hydro-lyase (3HAD12M14)
   12-methyl-3-hydroxy-tetra-decanoyl-ACP => 12-methyl-trans-tetra-dec-2-enoyl-ACP + H2O  (cytosol)
   Genes: g.208271.CDS.819

80. 12mtmrs2eACP[c][e]:nad[c]P+ oxidoreductase (A-specific) (EAR12M14)
   12-methyl-trans-tetra-dec-2-enoyl-ACP + H+ + NADPH => 12-methyl-tetra-decanoyl-ACP + NADP+  (cytosol)
   Genes: unknown gene

81. 12-methyl-tetra-decanoyl-ACPmalonyl-[acyl-carrier-protein] C-acyltransferase (decarboxylating) (3OAS12M14)
   12-methyl-tetra-decanoyl-ACP + H+ + Malonyl-[acyl-carrier protein] => 14-methyl-3-oxo-hexa-decanoyl-ACP + acyl carrier protein + CO2  (cytosol)
   Genes: g.208271.CDS.2482 and g.208271.CDS.2617

82. 14-methyl-3-oxo-hexa-decanoyl-ACPNADP+ oxidoreductase (3OAR14M16)
   14-methyl-3-oxo-hexa-decanoyl-ACP + H+ + NADPH <=> 14-methyl-3-hydroxy-hexa-decanoyl-ACP + NADP+  (cytosol)
   Genes: g.208271.CDS.3133 or g.208271.CDS.2246 or g.208271.CDS.2818 or g.208271.CDS.2764 or g.208271.CDS.2595

83. 14-methyl-3-hydroxy-hexa-decanoyl-ACP hydro-lyase (3HAD14M16)
   14-methyl-3-hydroxy-hexa-decanoyl-ACP => 14-methyl-trans-hexa-dec-2-enoyl-ACP + H2O  (cytosol)
   Genes: g.208271.CDS.819

84. 14mtpalm2eACP[c][e]:nad[c]P+ oxidoreductase (A-specific) (EAR14M16)
   14-methyl-trans-hexa-dec-2-enoyl-ACP + H+ + NADPH => 14-methyl-hexa-decanoyl-ACP + NADP+  (cytosol)
   Genes: unknown gene

85. 4-methyl-pentanoyl-ACPmalonyl-[acyl-carrier-protein] C-acyltransferase (decarboxylating) (3OAS4M5)
   4-methyl-pentanoyl-ACP + H+ + Malonyl-[acyl-carrier protein] => 6-methyl-3-oxo-heptanoyl-ACP + acyl carrier protein + CO2  (cytosol)
   Genes: g.208271.CDS.2482 and g.208271.CDS.2617

86. 6-methyl-3-oxo-heptanoyl-ACPNADP+ oxidoreductase (3OAR6M7)
   6-methyl-3-oxo-heptanoyl-ACP + H+ + NADPH <=> 6-methyl-3-hydroxy-heptanoyl-ACP + NADP+  (cytosol)
   Genes: g.208271.CDS.2246 or g.208271.CDS.3133 or g.208271.CDS.2764 or g.208271.CDS.2595 or g.208271.CDS.2818

87. 6-methyl-3-hydroxy-heptanoyl-ACP hydro-lyase (3HAD6M7)
   6-methyl-3-hydroxy-heptanoyl-ACP => 6-methyl-trans-hept-2-enoyl-ACP + H2O  (cytosol)
   Genes: g.208271.CDS.819

88. 3-oxoacyl-[acyl-carrier-protein] synthase (n-C6:0) (3OAS60), EC 2.3.1.86
   Butyryl-ACP (n-C4:0ACP) + H+ + Malonyl-[acyl-carrier protein] => 3-Oxohexanoyl-[acyl-carrier protein] + acyl carrier protein + CO2  (cytosol)
   Genes: g.208271.CDS.2617 and g.208271.CDS.2482

89. 3-oxoacyl-[acyl-carrier-protein] reductase (n-C6:0) (3OAR60), EC 1.1.1.100, 2.3.1.-, 2.3.1.85
   3-Oxohexanoyl-[acyl-carrier protein] + H+ + NADPH <=> (R)-3-Hydroxyhexanoyl-[acyl-carrier protein] + NADP+  (cytosol)
   Genes: g.208271.CDS.2764 or g.208271.CDS.2595 or g.208271.CDS.2818 or g.208271.CDS.2246 or g.208271.CDS.3133

90. 3-hydroxyacyl-[acyl-carrier-protein] dehydratase (n-C6:0) (3HAD60), EC 2.3.1.-, 2.3.1.85, 2.3.1.86
   (R)-3-Hydroxyhexanoyl-[acyl-carrier protein] => H2O + trans-Hex-2-enoyl-[acyl-carrier protein]  (cytosol)
   Genes: g.208271.CDS.819

91. 6-methyl-heptanoyl-ACPmalonyl-[acyl-carrier-protein] C-acyltransferase (decarboxylating) (3OAS6M7)
   6-methyl-heptanoyl-ACP + H+ + Malonyl-[acyl-carrier protein] => 8-methyl-3-oxo-nonanoyl-ACP + acyl carrier protein + CO2  (cytosol)
   Genes: g.208271.CDS.2482 and g.208271.CDS.2617

92. 8-methyl-3-oxo-nonanoyl-ACPNADP+ oxidoreductase (3OAR8M9)
   8-methyl-3-oxo-nonanoyl-ACP + H+ + NADPH <=> 8-methyl-3-hydroxy-nonanoyl-ACP + NADP+  (cytosol)
   Genes: g.208271.CDS.2246 or g.208271.CDS.3133 or g.208271.CDS.2595 or g.208271.CDS.2764 or g.208271.CDS.2818

93. 8-methyl-3-hydroxy-nonanoyl-ACP hydro-lyase (3HAD8M9)
   8-methyl-3-hydroxy-nonanoyl-ACP => 8-methyl-trans-non-2-enoyl-ACP + H2O  (cytosol)
   Genes: g.208271.CDS.819

94. 3-oxoacyl-[acyl-carrier-protein] synthase (n-C8:0) (3OAS80), EC 2.3.1.86
   H+ + Hexanoyl-ACP (n-C6:0ACP) + Malonyl-[acyl-carrier protein] => 3-Oxooctanoyl-[acyl-carrier protein] + acyl carrier protein + CO2  (cytosol)
   Genes: g.208271.CDS.2617 and g.208271.CDS.2482

95. 3-oxoacyl-[acyl-carrier-protein] reductase (n-C8:0) (3OAR80), EC 1.1.1.100, 2.3.1.-, 2.3.1.85
   3-Oxooctanoyl-[acyl-carrier protein] + H+ + NADPH <=> (R)-3-Hydroxyoctanoyl-[acyl-carrier protein] + NADP+  (cytosol)
   Genes: g.208271.CDS.2595 or g.208271.CDS.2764 or g.208271.CDS.2818 or g.208271.CDS.2246 or g.208271.CDS.3133

96. 3-hydroxyacyl-[acyl-carrier-protein] dehydratase (n-C8:0) (3HAD80), EC 2.3.1.-, 2.3.1.85, 2.3.1.86
   (R)-3-Hydroxyoctanoyl-[acyl-carrier protein] => H2O + trans-Oct-2-enoyl-[acyl-carrier protein]  (cytosol)
   Genes: g.208271.CDS.819

97. 8-methyl-nonanoyl-ACPmalonyl-[acyl-carrier-protein] C-acyltransferase (decarboxylating) (3OAS8M9)
   8-methyl-nonanoyl-ACP + H+ + Malonyl-[acyl-carrier protein] => 10-methyl-3-oxo-undecanoyl-ACP + acyl carrier protein + CO2  (cytosol)
   Genes: g.208271.CDS.2482 and g.208271.CDS.2617

98. 10-methyl-3-oxo-undecanoyl-ACPNADP+ oxidoreductase (3OAR10M11)
   10-methyl-3-oxo-undecanoyl-ACP + H+ + NADPH <=> 10-methyl-3-hydroxy-undecanoyl-ACP + NADP+  (cytosol)
   Genes: g.208271.CDS.2818 or g.208271.CDS.2595 or g.208271.CDS.2764 or g.208271.CDS.3133 or g.208271.CDS.2246

99. 10-methyl-3-hydroxy-undecanoyl-ACP hydro-lyase (3HAD10M11)
   10-methyl-3-hydroxy-undecanoyl-ACP => 10-methyl-trans-undec-2-enoyl-ACP + H2O  (cytosol)
   Genes: g.208271.CDS.819

100. 3-hydroxyacyl-CoA dehydratase (3-hydroxyisobutyryl-CoA) (ECOAH12), EC 4.2.1.17
   2-Methylprop-2-enoyl-CoA + H2O => (S)-3-Hydroxyisobutyryl-CoA  (cytosol)

101. beta-ketoacyl-ACP synthase (KAS14), EC 2.3.1.-, 2.3.1.179, 2.3.1.180
   Acetyl-ACP + H+ + Malonyl-[acyl-carrier protein] => acyl carrier protein + Acetoacetyl-ACP + CO2  (cytosol)
   Genes: g.208271.CDS.2617 and g.208271.CDS.2482

102. 3-oxoacyl-[acyl-carrier-protein] reductase (n-C4:0) (3OAR40), EC 1.1.1.100
   Acetoacetyl-ACP + H+ + NADPH <=> (3R)-3-Hydroxyacyl-[acyl-carrier protein] + NADP+  (cytosol)
   Genes: g.208271.CDS.2595 or g.208271.CDS.2764 or g.208271.CDS.2818 or g.208271.CDS.2246 or g.208271.CDS.3133

103. 3-hydroxyacyl-[acyl-carrier-protein] dehydratase (n-C4:0) (3HAD40), EC 4.2.1.58
   (3R)-3-Hydroxyacyl-[acyl-carrier protein] => But-2-enoyl-[acyl-carrier protein] + H2O  (cytosol)
   Genes: g.208271.CDS.819

104. 3-hydroxy-palmetoyl-ACP synthesis (KAS_HP)
   2 H+ + Malonyl-[acyl-carrier protein] + Myristoyl-ACP (n-C14:0ACP) + NADPH => R-3-hydroxypalmitoyl-[acyl-carrier protein] + acyl carrier protein + CO2 + NADP+  (cytosol)

Genes: g.208271.CDS.819, g.208271.CDS.2764, g.208271.CDS.2595, g.208271.CDS.2818, g.208271.CDS.2246, g.208271.CDS.3133, g.208271.CDS.2617, g.208271.CDS.2482